Lactobacillus plantarum strain CIP104448 (Tjmoutinho/Lactobacillus): Streptomycin biosynthesis
Organism: Lactiplantibacillus plantarum
3 reactions and 4 genes.
The model file names no subsystems; reactions are grouped by the subsystem or pathway that their identifiers have in BiGG, VMH, KEGG or MetaCyc, so a group may be only a fragment of its pathway.

1. 1D-myo-Inositol 3-phosphate phosphohydrolase (rxn00883_c), EC 3.1.3.25
   H2O + Inositol 3-phosphate -> Phosphate + L-Inositol  (cytosol)
   Genes: 1590_._145_._peg_._495

2. ATP:streptomycin 6-phosphotransferase (rxn01593_c), EC 2.7.1.72
   ATP + Streptomycin <-> ADP + Streptomycin 6-phosphate  (cytosol)
   Genes: 1590_._145_._peg_._1405 or 1590_._145_._peg_._3164

3. ATP:D-glucose 6-phosphotransferase (rxn00216_c), EC 2.7.1.1, 2.7.1.2
   ATP + D-Glucose <-> ADP + H+ + D-glucose-6-phosphate  (cytosol)
   Genes: 1590_._145_._peg_._10

Genes: 1590_._145_._peg_._495, 1590_._145_._peg_._1405, 1590_._145_._peg_._3164, 1590_._145_._peg_._10